One subsystem of 439334.678 (emmamglass/ProbioticsAndWomensHealth), a genome-scale metabolic model of Mycobacterium avium subsp. hominissuis: 7 reactions and 27 genes.
The model file names no subsystems; reactions are grouped by the subsystem or pathway that their identifiers have in BiGG, VMH, KEGG or MetaCyc, so a group may be only a fragment of its pathway.
Gene identifiers with a prefix, such as mav:MAV_1444, appear to be sequence matches in KEGG and can belong to other species.

- 5-Androstene-3,17-dione ⇌ Androstenedione in the cytosol. 5-androstene-3,17-dione delta5-delta4-isomerase (EC 5.3.3.1), encoded by mav:MAV_1444 or mav:MAV_0704 or mpa:MAP_2705c or msa:Mycsm_05758 or mav:MAV_0635.
- 1,4-Androstadiene-3,17-dione + NADH + O2 + H+ → 9alpha-Hydroxyandrosta-1,4-diene-3,17-dione + H2O + NAD in the cytosol. Androsta-1,4-Diene-3,17-Dione,Nadh:Oxygen Oxidoreductase (9Alpha-Hydroxylating) (EC 1.14.13.142), encoded by mav:MAV_3037 or mav:MAV_0590 or mxe:MYXE_09820 or mcht:MCHIJ_12540 or mao:MAP4_0925 or mav:MAV_1603 or mid:MIP_05742 or mpa:MAP_2377 or mav:MAV_0633.
- 3-HSA + O2 + FMNH2 → 3,4-Dihydroxy-9,10-secoandrosta-1,3,5(10)-triene-9,17-dione + H2O + FMN in the cytosol. 3-Hydroxy-9,10-Secoandrosta-1,3,5(10)-Triene-9,17-Dione,Fmnh2:Oxygen Oxidoreductase (EC 1.14.14.12), encoded by mpa:MAP_0500 or mavi:RC58_09005 or mav:MAV_0591 or msal:DSM43276_00265 or sgd:ELQ87_14025 or ssyi:EKG83_18725.
- 3,4-Dihydroxy-9,10-secoandrosta-1,3,5(10)-triene-9,17-dione + O2 → 3-Hydroxy-5,9,17-trioxo-4,5:9,10-disecoandrosta-1(10),2-dien-4-oate + H+ in the cytosol. 3,4-Dihydroxy-9,10-Secoandrosta-1,3,5(10)-Triene-9,17-Dione:Oxygen 4,5-Oxidoreductase (Decyclizing) (EC 1.13.11.25), encoded by mpa:MAP_0499 or gom:D7316_02567 or pmad:BAY61_10965.
- 3-Hydroxy-5,9,17-trioxo-4,5:9,10-disecoandrosta-1(10),2-dien-4-oate + H2O → 3-[(3aS,4S,7aS)-7a-methyl-1,5-dioxo-octahydro-1H-inden-4-yl]propanoate + (2Z,4Z)-2-hydroxyhexa-2,4-dienoate + H+ in the cytosol. 4,5:9,10-Diseco-3-Hydroxy-5,9,17-Trioxoandrosta-1(10),2-Diene-4-Oate Hydrolase ( (2Z,4Z)-2-Hydroxyhexa-2,4-Dienoate-Forming) (EC 3.7.1.17), encoded by mav:MAV_2517 or mpa:MAP_0498.
- Cholesterol + O2 → Cholestenone + H2O2 in the cytosol. Cholesterol:oxygen oxidoreductase (EC 1.1.3.6), encoded by mav:MAV_4354.
- NAD + Cholesterol ⇌ NADH + H+ + Cholestenone in the cytosol. Cholesterol:Nad+ 3-Oxidoreductase (EC 1.1.1.145, 5.3.3.1), encoded by mav:MAV_1225.

Subsystem: Steroid degradation